# Metabolic pathways - Raphidiopsis curvata (part 5 of 6)
KEGG pathway rcs01100
Organism: Raphidiopsis curvata (Prokaryotes > Bacteria > Cyanobacteriota > Raphidiopsis)
Projected from a reference pathway through KEGG orthologs, so not all of it need apply to this organism.

[Further reactions]
2-Oxoadipate <=> Glutaryl-CoA. 2-Oxoadipate + CoA + NAD+ <=> Glutaryl-CoA + CO2 + NADH + H+ (R01933, EC 1.2.1.-). Catalysed by dihydrolipoyl dehydrogenase: NIES932_09000.
Malonyl-[acyl-carrier protein] + Hexadecanoyl-[acp] <=> 3-Oxostearoyl-[acp]. Hexadecanoyl-[acp] + Malonyl-[acyl-carrier protein] <=> 3-Oxostearoyl-[acp] + Acyl-carrier protein + CO2 (R07762, EC 2.3.1.179). Catalysed by 3-oxoacyl-[acyl-carrier-protein] synthase II: NIES932_12720, NIES932_15570.
3-Oxostearoyl-[acp] <=> (3R)-3-Hydroxyoctadecanoyl-[acyl-carrier protein]. 3-Oxostearoyl-[acp] + NADPH + H+ <=> (3R)-3-Hydroxyoctadecanoyl-[acyl-carrier protein] + NADP+ (R07763, EC 1.1.1.100). Catalysed by 3-oxoacyl-[acyl-carrier protein] reductase: NIES932_19520, NIES932_25570, NIES932_28530.
(3R)-3-Hydroxyoctadecanoyl-[acyl-carrier protein] <=> (2E)-Octadecenoyl-[acp]. (3R)-3-Hydroxyoctadecanoyl-[acyl-carrier protein] <=> (2E)-Octadecenoyl-[acp] + H2O (R07764, EC 2.3.1.-, 4.2.1.-). Catalysed by 3-hydroxyacyl-[acyl-carrier-protein] dehydratase: NIES932_09580.
(2E)-Octadecenoyl-[acp] <=> Octadecanoyl-[acyl-carrier protein]. (2E)-Octadecenoyl-[acp] + NADH + H+ <=> Octadecanoyl-[acyl-carrier protein] + NAD+ (R07765, EC 1.3.1.9). Catalysed by enoyl-[acyl-carrier protein] reductase I: NIES932_00460.
Octanoic acid <=> [Lipoyl-carrier protein E2]-N6-octanoyl-L-lysine. ATP + Octanoic acid + Lipoyl-carrier protein E2 <=> [Lipoyl-carrier protein E2]-N6-octanoyl-L-lysine + AMP + Diphosphate (R12429, EC 6.3.1.20). Catalysed by lipoate---protein ligase: NIES932_26750.
Retinol <=> Retinal. Retinol + NAD+ <=> Retinal + NADH + H+ (R02124, EC 1.1.1.1). Catalysed by S-(hydroxymethyl)glutathione dehydrogenase / alcohol dehydrogenase: NIES932_28160.
beta-Carotene <=> Echinenone (R12179). Catalysed by beta-carotene ketolase (CrtO type): NIES932_18700.
Echinenone <=> Canthaxanthin (R12180). Catalysed by beta-carotene ketolase (CrtO type): NIES932_18700.
CoA <=> Acyl-carrier protein. CoA + Apo-[acyl-carrier protein] <=> Adenosine 3',5'-bisphosphate + Acyl-carrier protein (R01625, EC 2.7.8.-). Catalysed by 4'-phosphopantetheinyl transferase: NIES932_30180.
2,5-Dichloro-4-oxohex-2-enedioate <=> 2,5-Dichloro-carboxymethylenebut-2-en-4-olide. 2,5-Dichloro-carboxymethylenebut-2-en-4-olide + H2O <=> 2,5-Dichloro-4-oxohex-2-enedioate (R06835, EC 3.1.1.45). Catalysed by carboxymethylenebutenolidase: NIES932_03530.
Fumarate <=> L-Aspartate. L-Aspartate <=> Fumarate + Ammonia (R00490, EC 4.3.1.1). Catalysed by aspartate ammonia-lyase: NIES932_01410.
L-Glutamate <=> L-Glutamine. L-Glutamine + H2O <=> L-Glutamate + Ammonia (R00256, EC 3.5.1.2, 6.3.5.5). Catalysed by glutaminase: NIES932_14790; carbamoyl-phosphate synthase large subunit: carB; carbamoyl-phosphate synthase small subunit: NIES932_12080; phosphoribosylformylglycinamidine synthase subunit PurQ / glutaminase: NIES932_23510.
L-Glutamate <=> D-Glutamate (R00260, EC 5.1.1.3). Catalysed by glutamate racemase: NIES932_06850.
L-Glutamate <=> (S)-1-Pyrroline-5-carboxylate. (S)-1-Pyrroline-5-carboxylate + NAD+ + 2 H2O <=> L-Glutamate + NADH + H+ (R00707, EC 1.2.1.88). Catalysed by RHH-type transcriptional regulator, proline utilization regulon repressor / proline dehydrogenase / delta 1-pyrroline-5-carboxylate dehydrogenase: NIES932_01950.
2-Oxoglutarate <=> L-Glutamate. L-Glutamate + NAD+ + H2O <=> 2-Oxoglutarate + Ammonia + NADH + H+ (R00243, EC 1.4.1.3). Catalysed by glutamate dehydrogenase (NAD(P)+): NIES932_19990.
(4R)-4-Hydroxy-2-oxoglutarate <=> L-erythro-4-Hydroxyglutamate. L-erythro-4-Hydroxyglutamate + 2-Oxoglutarate <=> (4R)-4-Hydroxy-2-oxoglutarate + L-Glutamate (R05052, EC 2.6.1.1). Catalysed by aspartate aminotransferase: NIES932_08180.
L-erythro-4-Hydroxyglutamate <=> L-1-Pyrroline-3-hydroxy-5-carboxylate. L-1-Pyrroline-3-hydroxy-5-carboxylate + NAD+ + 2 H2O <=> L-erythro-4-Hydroxyglutamate + NADH + H+ (R04444, EC 1.2.1.88). Catalysed by RHH-type transcriptional regulator, proline utilization regulon repressor / proline dehydrogenase / delta 1-pyrroline-5-carboxylate dehydrogenase: NIES932_01950.
L-erythro-4-Hydroxyglutamate <=> L-1-Pyrroline-3-hydroxy-5-carboxylate. L-1-Pyrroline-3-hydroxy-5-carboxylate + NADP+ + 2 H2O <=> L-erythro-4-Hydroxyglutamate + NADPH + H+ (R04445, EC 1.2.1.88). Catalysed by RHH-type transcriptional regulator, proline utilization regulon repressor / proline dehydrogenase / delta 1-pyrroline-5-carboxylate dehydrogenase: NIES932_01950.
L-erythro-4-Hydroxyglutamate <=> L-4-Hydroxyglutamate semialdehyde. L-erythro-4-Hydroxyglutamate + NADH + H+ <=> L-4-Hydroxyglutamate semialdehyde + NAD+ + H2O (R05051, EC 1.2.1.88). Catalysed by RHH-type transcriptional regulator, proline utilization regulon repressor / proline dehydrogenase / delta 1-pyrroline-5-carboxylate dehydrogenase: NIES932_01950.
Glyoxylate <=> Glycolate. Glycolate + Acceptor <=> Glyoxylate + Reduced acceptor (R00476, EC 1.1.99.14). Catalysed by glycolate dehydrogenase FAD-linked subunit: NIES932_17130; glycolate dehydrogenase FAD-binding subunit: NIES932_29440; glycolate dehydrogenase iron-sulfur subunit: NIES932_29430.
L-Aspartate <=> N-Acetyl-L-aspartate. N-Acetyl-L-aspartate + H2O <=> Acetate + L-Aspartate (R00488, EC 3.5.1.15). Catalysed by aspartoacylase: NIES932_14120.
Acetate <=> Acetyl adenylate. ATP + Acetate <=> Diphosphate + Acetyl adenylate (R00316, EC 6.2.1.1). Catalysed by acetyl-CoA synthetase: NIES932_30660.
Acetyl adenylate <=> Acetyl-CoA. Acetyl adenylate + CoA <=> AMP + Acetyl-CoA (R00236, EC 6.2.1.1). Catalysed by acetyl-CoA synthetase: NIES932_30660.
Acetaldehyde <=> Acetate. Acetaldehyde + NAD+ + H2O <=> Acetate + NADH + H+ (R00710, EC 1.2.1.3). Catalysed by aldehyde dehydrogenase (NAD+): NIES932_20350.
Methylphosphonate <=> alpha-D-Ribose 1-methylphosphonate 5-triphosphate. ATP + Methylphosphonate <=> alpha-D-Ribose 1-methylphosphonate 5-triphosphate + Adenine (R10185, EC 2.7.8.37). Catalysed by alpha-D-ribose 1-methylphosphonate 5-triphosphate synthase subunit PhnL: phnL (NIES932_13790); alpha-D-ribose 1-methylphosphonate 5-triphosphate synthase subunit PhnI: phnI (NIES932_13820); alpha-D-ribose 1-methylphosphonate 5-triphosphate synthase subunit PhnH: phnH (NIES932_13870); alpha-D-ribose 1-methylphosphonate 5-triphosphate synthase subunit PhnG: phnG (NIES932_13830).
alpha-D-Ribose 1-methylphosphonate 5-triphosphate <=> alpha-D-Ribose 1-methylphosphonate 5-phosphate. alpha-D-Ribose 1-methylphosphonate 5-triphosphate + H2O <=> alpha-D-Ribose 1-methylphosphonate 5-phosphate + Diphosphate (R10186, EC 3.6.1.63). Catalysed by alpha-D-ribose 1-methylphosphonate 5-triphosphate diphosphatase: phnM_1 (NIES932_13780), phnM_2 (NIES932_13850).
alpha-D-Ribose 1-methylphosphonate 5-phosphate <=> alpha-D-Ribose 1,2-cyclic phosphate 5-phosphate. alpha-D-Ribose 1-methylphosphonate 5-phosphate + S-Adenosyl-L-methionine + Reduced acceptor <=> alpha-D-Ribose 1,2-cyclic phosphate 5-phosphate + Methane + L-Methionine + 5'-Deoxyadenosine + Acceptor (R10204, EC 4.7.1.1). Catalysed by alpha-D-ribose 1-methylphosphonate 5-phosphate C-P lyase: phnJ (NIES932_13810).
Acetyl phosphate <=> Acetate. Acetyl phosphate + H2O <=> Acetate + Orthophosphate (R00317, EC 3.6.1.7). Catalysed by acylphosphatase: NIES932_08410.
Pyruvate <=> Acetyl-CoA. Acetyl-CoA + Formate <=> CoA + Pyruvate (R00212, EC 2.3.1.54). Catalysed by formate C-acetyltransferase: NIES932_05610.
L-Cysteate <=> 3-Sulfopyruvate. L-Cysteate + 2-Oxoglutarate <=> 3-Sulfopyruvate + L-Glutamate (R02433, EC 2.6.1.1). Catalysed by aspartate aminotransferase: NIES932_08180.
D-Alanine <=> D-Alanyl-D-alanine. ATP + 2 D-Alanine <=> ADP + Orthophosphate + D-Alanyl-D-alanine (R01150, EC 6.3.2.4). Catalysed by D-alanine-D-alanine ligase: NIES932_24110.
Pyruvate <=> Mercaptopyruvate. Mercaptopyruvate + Thioredoxin <=> Hydrogen sulfide + Pyruvate + Thioredoxin disulfide (R03105, EC 2.8.1.2). Catalysed by thiosulfate/3-mercaptopyruvate sulfurtransferase: NIES932_26560.
3-Sulfinylpyruvate <=> 3-Sulfino-L-alanine. 3-Sulfino-L-alanine + 2-Oxoglutarate <=> 3-Sulfinylpyruvate + L-Glutamate (R02619, EC 2.6.1.1). Catalysed by aspartate aminotransferase: NIES932_08180.
L-Cysteine + [Enzyme]-cysteine <=> [Enzyme]-S-sulfanylcysteine. [Enzyme]-cysteine + L-Cysteine <=> [Enzyme]-S-sulfanylcysteine + L-Alanine (R07460, EC 2.8.1.7). Catalysed by cysteine desulfurase: NIES932_15620, NIES932_22300.
Mercaptopyruvate <=> L-Cysteine. L-Cysteine + 2-Oxoglutarate <=> Mercaptopyruvate + Glutamate (R00896, EC 2.6.1.1). Catalysed by aspartate aminotransferase: NIES932_08180.
Phosphoenolpyruvate <=> Pyruvate. Nucleoside triphosphate + Pyruvate <=> NDP + Phosphoenolpyruvate (R02320, EC 2.7.1.40). Catalysed by pyruvate kinase: NIES932_07820, NIES932_30690.
Oxaloacetate <=> L-Aspartate. L-Aspartate + H2O + Oxygen <=> Oxaloacetate + Ammonia + Hydrogen peroxide (R00357, EC 1.4.3.16). Catalysed by L-aspartate oxidase: NIES932_07350.
2-Oxoglutarate <=> Succinyl-CoA. 2-Oxoglutarate + CoA + NAD+ <=> Succinyl-CoA + CO2 + NADH + H+ (R08549, EC 1.2.1.105). Catalysed by dihydrolipoyl dehydrogenase: NIES932_09000.
D-Glutamate <=> D-Glutamine. D-Glutamine + H2O <=> D-Glutamate + Ammonia (R01579, EC 3.5.1.2). Catalysed by glutaminase: NIES932_14790; phosphoribosylformylglycinamidine synthase subunit PurQ / glutaminase: NIES932_23510.
trans,trans-Farnesyl diphosphate <=> Squalene. 2 trans,trans-Farnesyl diphosphate + NADPH + H+ <=> Squalene + 2 Diphosphate + NADP+ (R06223, EC 2.5.1.21). Catalysed by farnesyl-diphosphate farnesyltransferase: NIES932_02910.
(S)-Methylmalonate semialdehyde <=> Methylmalonate. (S)-Methylmalonate semialdehyde + NAD+ + H2O <=> Methylmalonate + NADH + H+ (R03869, EC 1.2.1.3). Catalysed by aldehyde dehydrogenase (NAD+): NIES932_20350.
Phenylpyruvate <=> 2-Hydroxyphenylacetate. Phenylpyruvate + Oxygen <=> 2-Hydroxyphenylacetate + CO2 (R01372, EC 1.13.11.27). Catalysed by 4-hydroxyphenylpyruvate dioxygenase: NIES932_08280.
2-Phenylacetamide <=> Phenylacetic acid. 2-Phenylacetamide + H2O <=> Phenylacetic acid + Ammonia (R02540, EC 3.5.1.4). Catalysed by amidase: NIES932_27080.
Itaconate <=> Itaconyl-CoA. ATP + Itaconate + CoA <=> ADP + Orthophosphate + Itaconyl-CoA (R02404, EC 6.2.1.5). Catalysed by succinyl-CoA synthetase alpha subunit: NIES932_13350; succinyl-CoA synthetase beta subunit: NIES932_13360.
D-Fructose 6-phosphate <=> D-Fructose 1,6-bisphosphate. Diphosphate + D-Fructose 6-phosphate <=> Orthophosphate + D-Fructose 1,6-bisphosphate (R00764, EC 2.7.1.90). Catalysed by ATP-dependent phosphofructokinase / diphosphate-dependent phosphofructokinase: NIES932_23920.
GTP <=> Guanosine 3'-diphosphate 5'-triphosphate. ATP + GTP <=> AMP + Guanosine 3'-diphosphate 5'-triphosphate (R00429, EC 2.7.6.5). Catalysed by GTP diphosphokinase / guanosine-3',5'-bis(diphosphate) 3'-diphosphatase: NIES932_26770.
Guanosine 3'-diphosphate 5'-triphosphate <=> Guanosine 3',5'-bis(diphosphate). Guanosine 3'-diphosphate 5'-triphosphate + H2O <=> Guanosine 3',5'-bis(diphosphate) + Orthophosphate (R03409, EC 3.6.1.11, 3.6.1.40). Catalysed by exopolyphosphatase / guanosine-5'-triphosphate,3'-diphosphate pyrophosphatase: NIES932_01720.
Guanosine 3',5'-bis(diphosphate) <=> GDP. Guanosine 3',5'-bis(diphosphate) + H2O <=> GDP + Diphosphate (R00336, EC 3.1.7.2). Catalysed by GTP diphosphokinase / guanosine-3',5'-bis(diphosphate) 3'-diphosphatase: NIES932_26770.
GDP <=> GTP. GTP + Pyruvate <=> GDP + Phosphoenolpyruvate (R00430, EC 2.7.1.40). Catalysed by pyruvate kinase: NIES932_07820, NIES932_30690.
Xanthosine 5'-phosphate <=> Xanthosine. Xanthosine 5'-phosphate + H2O <=> Xanthosine + Orthophosphate (R02719, EC 3.1.3.5). Catalysed by 5'-nucleotidase: NIES932_00920; 5'/3'-nucleotidase: NIES932_11240.
GTP <=> dGTP. dGTP + Thioredoxin disulfide + H2O <=> GTP + Thioredoxin (R02020, EC 1.17.4.2). Catalysed by ribonucleotide reductase, class II: NIES932_24530.
dGTP <=> dGMP. dGTP + H2O <=> dGMP + Diphosphate (R01855, EC 3.6.1.-). Catalysed by XTP/dITP diphosphohydrolase: NIES932_08160.
Deoxyguanosine <=> dGMP. dGMP + H2O <=> Deoxyguanosine + Orthophosphate (R01968, EC 3.1.3.5). Catalysed by 5'-nucleotidase: NIES932_00920; 5'/3'-nucleotidase: NIES932_11240.
Dihydrofolate <=> Folate. Dihydrofolate + NAD+ <=> Folate + NADH + H+ (R02235, EC 1.5.1.3). Catalysed by dihydrofolate reductase: NIES932_24840.
Folate <=> Tetrahydrofolate. Tetrahydrofolate + 2 NAD+ <=> Folate + 2 NADH + 2 H+ (R00937, EC 1.5.1.3). Catalysed by dihydrofolate reductase: NIES932_24840.
Folinic acid <=> 5,10-Methenyltetrahydrofolate. ATP + Folinic acid + H+ <=> ADP + Orthophosphate + 5,10-Methenyltetrahydrofolate (R02301, EC 6.3.3.2). Catalysed by 5-formyltetrahydrofolate cyclo-ligase: NIES932_20910.
Tetrahydrofolate <=> 10-Formyltetrahydrofolate. L-Methionyl-tRNA + 10-Formyltetrahydrofolate <=> Tetrahydrofolate + N-Formylmethionyl-tRNA (R03940, EC 2.1.2.9). Catalysed by methionyl-tRNA formyltransferase: NIES932_21450, NIES932_28380.
Tetrahydrofolate <=> 5,10-Methenyltetrahydrofolate. 5'-Phosphoribosylglycinamide + 5,10-Methenyltetrahydrofolate + H2O <=> 5'-Phosphoribosyl-N-formylglycinamide + Tetrahydrofolate (R04326, EC 2.1.2.2). Catalysed by phosphoribosylglycinamide formyltransferase 1: NIES932_08140.
Folate <=> Tetrahydrofolate. Tetrahydrofolate + 2 NADP+ <=> Folate + 2 NADPH + 2 H+ (R00940, EC 1.5.1.3). Catalysed by dihydrofolate reductase: NIES932_24840.
Dihydrofolate <=> Folate. Dihydrofolate + NADP+ <=> Folate + NADPH + H+ (R02236, EC 1.5.1.3). Catalysed by dihydrofolate reductase: NIES932_24840.
L-Methionine <=> Methanethiol. O-Acetyl-L-homoserine + Methanethiol <=> L-Methionine + Acetate (R00651, EC 2.5.1.49). Catalysed by O-acetylhomoserine (thiol)-lyase: NIES932_26590.
Thiosulfate <=> Sulfite. Thiosulfate + Cyanide ion <=> Sulfite + Thiocyanate (R01931, EC 2.8.1.1). Catalysed by thiosulfate/3-mercaptopyruvate sulfurtransferase: NIES932_26560.
Sulfate <=> Adenylyl sulfate. ADP + Sulfate <=> Orthophosphate + Adenylyl sulfate (R00530, EC 2.7.7.5). Catalysed by sulfate adenylyltransferase (ADP) / ATP adenylyltransferase: NIES932_31350.
Adenylyl sulfate <=> P1,P4-Bis(5'-adenosyl)tetraphosphate. Adenylyl sulfate + ATP <=> Sulfate + P1,P4-Bis(5'-adenosyl)tetraphosphate (R01618, EC 2.7.7.53). Catalysed by sulfate adenylyltransferase (ADP) / ATP adenylyltransferase: NIES932_31350.
Adenosine <=> Adenine. Adenosine + Orthophosphate <=> Adenine + alpha-D-Ribose 1-phosphate (R01561, EC 2.4.2.1). Catalysed by purine-nucleoside/S-methyl-5'-thioadenosine phosphorylase / adenosine deaminase: NIES932_30520.
AMP <=> Adenine. AMP + Diphosphate <=> Adenine + 5-Phospho-alpha-D-ribose 1-diphosphate (R00190, EC 2.4.2.7). Catalysed by adenine phosphoribosyltransferase: NIES932_21730.
P1,P4-Bis(5'-adenosyl)tetraphosphate <=> ADP. ADP + ATP <=> Orthophosphate + P1,P4-Bis(5'-adenosyl)tetraphosphate (R00126, EC 2.7.7.53). Catalysed by sulfate adenylyltransferase (ADP) / ATP adenylyltransferase: NIES932_31350.
ATP <=> dATP. dATP + Thioredoxin disulfide + H2O <=> ATP + Thioredoxin (R02014, EC 1.17.4.2). Catalysed by ribonucleotide reductase, class II: NIES932_24530.
dATP <=> dADP. dATP + Pyruvate <=> dADP + Phosphoenolpyruvate (R01138, EC 2.7.1.40). Catalysed by pyruvate kinase: NIES932_07820, NIES932_30690.
dADP <=> dAMP. ATP + dAMP <=> ADP + dADP (R01547, EC 2.7.4.3). Catalysed by adenylate kinase: NIES932_09860.
dAMP <=> Deoxyadenosine. dAMP + H2O <=> Deoxyadenosine + Orthophosphate (R02088, EC 3.1.3.5). Catalysed by 5'-nucleotidase: NIES932_00920; 5'/3'-nucleotidase: NIES932_11240.
Methanesulfonic acid <=> Sulfite. Methanesulfonic acid + Reduced FMN + Oxygen <=> FMN + Sulfite + H2O + Formaldehyde (R10206, EC 1.14.14.34, 1.14.14.5). Catalysed by FMN reductase: NIES932_26550; alkanesulfonate monooxygenase: NIES932_26540.
Cob(I)yrinate a,c diamide <=> Adenosyl cobyrinate a,c diamide. Cob(I)yrinate a,c diamide + ATP <=> Adenosyl cobyrinate a,c diamide + Triphosphate (R05220, EC 2.5.1.17). Catalysed by cob(I)alamin adenosyltransferase: NIES932_04740; cob(I)alamin adenosyltransferase: NIES932_08090, NIES932_11430.
Phytyl diphosphate <=> Geranylgeranyl diphosphate. Geranylgeranyl diphosphate + 3 H+ + 3 NADPH <=> Phytyl diphosphate + 3 NADP+ (R02063, EC 1.3.1.83). Catalysed by geranylgeranyl diphosphate/geranylgeranyl-bacteriochlorophyllide a reductase: NIES932_03680.
1-(5'-Phosphoribosyl)-5-amino-4-imidazolecarboxamide <=> 5-Amino-4-imidazolecarboxyamide. 1-(5'-Phosphoribosyl)-5-amino-4-imidazolecarboxamide + Diphosphate <=> 5-Amino-4-imidazolecarboxyamide + 5-Phospho-alpha-D-ribose 1-diphosphate (R04378, EC 2.4.2.7). Catalysed by adenine phosphoribosyltransferase: NIES932_21730.
Dimethylallyl diphosphate <=> tRNA containing 6-isopentenyladenosine. Dimethylallyl diphosphate + tRNA adenine <=> Diphosphate + tRNA containing 6-isopentenyladenosine (R01122, EC 2.5.1.75). Catalysed by tRNA dimethylallyltransferase: NIES932_19880.
3-Methyl-2-oxobutanoic acid <=> L-Valine. L-Valine + Pyruvate <=> 3-Methyl-2-oxobutanoic acid + L-Alanine (R01215, EC 2.6.1.66). Catalysed by valine--pyruvate aminotransferase: NIES932_03500.
3-Methyl-2-oxobutanoic acid <=> L-Valine. L-Valine + H2O + NAD+ <=> 3-Methyl-2-oxobutanoic acid + Ammonia + NADH + H+ (R01434, EC 1.4.1.9). Catalysed by leucine dehydrogenase: NIES932_21970.
2-Oxobutanoate <=> Propanoyl-CoA. 2-Oxobutanoate + CoA <=> Propanoyl-CoA + Formate (R06987, EC 2.3.1.54). Catalysed by formate C-acetyltransferase: NIES932_05610.
(S)-3-Methyl-2-oxopentanoic acid <=> L-Isoleucine. L-Isoleucine + NAD+ + H2O <=> (S)-3-Methyl-2-oxopentanoic acid + Ammonia + NADH + H+ (R02196, EC 1.4.1.9). Catalysed by leucine dehydrogenase: NIES932_21970.
D-Fructose <=> D-Fructose 6-phosphate. ATP + D-Fructose <=> ADP + D-Fructose 6-phosphate (R00760, EC 2.7.1.4). Catalysed by fructokinase: NIES932_10740.
D-Fructose 1-phosphate <=> Glycerone phosphate. D-Fructose 1-phosphate <=> Glycerone phosphate + D-Glyceraldehyde (R02568, EC 4.1.2.13). Catalysed by fructose-bisphosphate aldolase, class II: NIES932_30420.
beta-D-Glucose <=> beta-D-Glucose 6-phosphate. ATP + beta-D-Glucose <=> ADP + beta-D-Glucose 6-phosphate (R01600, EC 2.7.1.2). Catalysed by glucokinase: NIES932_24040; glucokinase: NIES932_26790.
CTP <=> CMP. CTP + H2O <=> CMP + Diphosphate (R00515, EC 3.6.1.-). Catalysed by nucleoside triphosphate pyrophosphatase: NIES932_22680.
CMP <=> Cytidine. CMP + H2O <=> Cytidine + Orthophosphate (R00511, EC 3.1.3.5). Catalysed by 5'-nucleotidase: NIES932_00920; 5'/3'-nucleotidase: NIES932_11240.
CDP <=> CMP. ATP + CMP <=> ADP + CDP (R00512, EC 2.7.4.25). Catalysed by pantoate ligase / CMP/dCMP kinase: NIES932_08610.
CTP <=> dCTP. dCTP + Thioredoxin disulfide + H2O <=> CTP + Thioredoxin (R02022, EC 1.17.4.2). Catalysed by ribonucleotide reductase, class II: NIES932_24530.
dCTP <=> dUTP. dCTP + H2O <=> dUTP + Ammonia (R02325, EC 3.5.4.13). Catalysed by dCTP deaminase: dcd (NIES932_30000).
dUTP <=> UTP. dUTP + Thioredoxin disulfide + H2O <=> UTP + Thioredoxin (R02023, EC 1.17.4.2). Catalysed by ribonucleotide reductase, class II: NIES932_24530.
dUDP <=> dUMP. ATP + dUMP <=> ADP + dUDP (R02098, EC 2.7.4.9). Catalysed by dTMP kinase: NIES932_24250.
L-Serine <=> 5,10-Methylenetetrahydromethanopterin. L-Serine + 5,6,7,8-Tetrahydromethanopterin <=> 5,10-Methylenetetrahydromethanopterin + Glycine + H2O (R09099, EC 2.1.2.1). Catalysed by glycine hydroxymethyltransferase: NIES932_16650.
Chitobiose <=> N-Acetyl-D-glucosamine. Chitobiose + H2O <=> 2 N-Acetyl-D-glucosamine (R00022, EC 3.2.1.52). Catalysed by beta-N-acetylhexosaminidase: NIES932_16700.
Uroporphyrinogen I <=> Coproporphyrinogen I. Uroporphyrinogen I <=> Coproporphyrinogen I + 4 CO2 (R04972, EC 4.1.1.37). Catalysed by uroporphyrinogen decarboxylase: NIES932_00040.
Protoporphyrin <=> Magnesium protoporphyrin. ATP + Protoporphyrin + Magnesium cation + H2O <=> ADP + Orthophosphate + Magnesium protoporphyrin + 2 H+ (R03877, EC 6.6.1.1). Catalysed by magnesium chelatase subunit H: NIES932_23840, NIES932_31400; magnesium chelatase subunit I: NIES932_24010.
Magnesium protoporphyrin <=> Magnesium protoporphyrin monomethyl ester. S-Adenosyl-L-methionine + Magnesium protoporphyrin <=> S-Adenosyl-L-homocysteine + Magnesium protoporphyrin monomethyl ester (R04237, EC 2.1.1.11). Catalysed by magnesium-protoporphyrin O-methyltransferase: NIES932_31180.
Links NADPH + Magnesium protoporphyrin monomethyl ester and NADP+ + Divinylprotochlorophyllide. Magnesium protoporphyrin monomethyl ester + 3 NADPH + 3 H+ + 3 Oxygen <=> Divinylprotochlorophyllide + 3 NADP+ + 5 H2O (R10068, EC 1.14.13.81). Catalysed by magnesium-protoporphyrin IX monomethyl ester (oxidative) cyclase: NIES932_00860.
Protochlorophyllide <=> Chlorophyllide. Chlorophyllide + NADP+ <=> Protochlorophyllide + NADPH + H+ (R03845, EC 1.3.1.33). Catalysed by protochlorophyllide reductase: NIES932_25100.
Chlorophyllide <=> Chlorophyll a. Chlorophyllide + Phytyl diphosphate <=> Chlorophyll a + Diphosphate (R06284, EC 2.5.1.62). Catalysed by chlorophyll/bacteriochlorophyll a synthase: NIES932_22260.
Protochlorophyllide <=> Chlorophyllide. Chlorophyllide + Oxidized ferredoxin + 2 ADP + 2 Orthophosphate <=> Protochlorophyllide + Reduced ferredoxin + 2 ATP + 2 H2O (R06282, EC 1.3.7.7). Catalysed by light-independent protochlorophyllide reductase subunit L: chlL (NIES932_05950); light-independent protochlorophyllide reductase subunit N: NIES932_05970.
Divinylprotochlorophyllide <=> Protochlorophyllide. Protochlorophyllide + 2 Oxidized ferredoxin <=> Divinylprotochlorophyllide + 2 Reduced ferredoxin + 2 H+ (R11519, EC 1.3.7.13). Catalysed by 3,8-divinyl protochlorophyllide a 8-vinyl-reductase (ferredoxin): NIES932_16790.
Heme <=> Heme O. Heme + H2O + trans,trans-Farnesyl diphosphate <=> Heme O + Diphosphate (R07411, EC 2.5.1.141). Catalysed by heme o synthase: NIES932_23000.
Heme O <=> Heme A. Heme O + H2O + 2 Acceptor <=> Heme A + 2 Reduced acceptor (R07412, EC 1.17.99.9). Catalysed by heme a synthase: NIES932_22990.
Heme <=> Biliverdin. Heme + 6 Reduced ferredoxin + 3 Oxygen + 6 H+ <=> Biliverdin + Fe2+ + CO + 6 Oxidized ferredoxin + 3 H2O (R11579, EC 1.14.15.20). Catalysed by heme oxygenase (biliverdin-producing, ferredoxin): NIES932_12660.
Hydroxyproline <=> L-1-Pyrroline-3-hydroxy-5-carboxylate. Hydroxyproline + NAD+ <=> L-1-Pyrroline-3-hydroxy-5-carboxylate + NADH + H+ (R03291, EC 1.5.1.2). Catalysed by pyrroline-5-carboxylate reductase: NIES932_05230.
Hydroxyproline <=> L-1-Pyrroline-3-hydroxy-5-carboxylate. Hydroxyproline + NADP+ <=> L-1-Pyrroline-3-hydroxy-5-carboxylate + NADPH + H+ (R03293, EC 1.5.1.2). Catalysed by pyrroline-5-carboxylate reductase: NIES932_05230.
UMP <=> UTP. UTP + H2O <=> UMP + Diphosphate (R00662, EC 3.6.1.-). Catalysed by nucleoside triphosphate pyrophosphatase: NIES932_22680.
UMP <=> Uridine. UMP + H2O <=> Uridine + Orthophosphate (R00963, EC 3.1.3.5). Catalysed by 5'-nucleotidase: NIES932_00920; 5'/3'-nucleotidase: NIES932_11240.
UMP <=> Uracil. UMP + Diphosphate <=> Uracil + 5-Phospho-alpha-D-ribose 1-diphosphate (R00966, EC 2.4.2.9). Catalysed by uracil phosphoribosyltransferase: NIES932_26030; pyrimidine operon attenuation protein / uracil phosphoribosyltransferase: NIES932_29160.
Thiamin diphosphate <=> Thiamin triphosphate. Thiamin diphosphate + ADP <=> Thiamin triphosphate + AMP (R11319, EC 2.7.4.3). Catalysed by adenylate kinase: NIES932_09860.
Inositol 1-phosphate <=> myo-Inositol. Inositol 1-phosphate + H2O <=> myo-Inositol + Orthophosphate (R01185, EC 3.1.3.25). Catalysed by myo-inositol-1(or 4)-monophosphatase: NIES932_00430, NIES932_30050.
2-Polyprenyl-6-methoxyphenol <=> 2-Polyprenyl-6-methoxy-1,4-benzoquinone. 2-Polyprenyl-6-methoxyphenol + Oxygen <=> 2-Polyprenyl-6-methoxy-1,4-benzoquinone + H2O (R08773, EC 1.14.13.-). Catalysed by 2-octaprenyl-6-methoxyphenol hydroxylase: NIES932_01350.
Links Ubiquinol and Ubiquinone. 2 Ubiquinol + Oxygen + 4 H+ <=> 2 Ubiquinone + 2 H2O + 4 H+ (R11325, EC 7.1.1.7). Catalysed by cytochrome bd ubiquinol oxidase subunit I: cydA (NIES932_22620); cytochrome bd ubiquinol oxidase subunit II: cydB (NIES932_22630).
L-Aspartate 4-semialdehyde <=> L-Homocysteine. Hydrogen sulfide + L-Aspartate 4-semialdehyde + 2 Reduced ferredoxin + 2 H+ <=> L-Homocysteine + H2O + 2 Oxidized ferredoxin (R12505, EC 2.8.1.16). Catalysed by L-aspartate semialdehyde sulfurtransferase: NIES932_05320; L-aspartate semialdehyde sulfurtransferase ferredoxin: NIES932_27190.
meso-2,6-Diaminoheptanedioate <=> UDP-N-acetylmuramoyl-L-alanyl-gamma-D-glutamyl-meso-2,6-diaminopimelate. ATP + UDP-N-acetylmuramoyl-L-alanyl-D-glutamate + meso-2,6-Diaminoheptanedioate <=> ADP + Orthophosphate + UDP-N-acetylmuramoyl-L-alanyl-gamma-D-glutamyl-meso-2,6-diaminopimelate (R02788, EC 6.3.2.13). Catalysed by UDP-N-acetylmuramoyl-L-alanyl-D-glutamate--2,6-diaminopimelate ligase: NIES932_08200.
UDP-N-acetylmuramoyl-L-alanyl-gamma-D-glutamyl-meso-2,6-diaminopimelate <=> UDP-N-acetylmuramoyl-L-alanyl-D-glutamyl-6-carboxy-L-lysyl-D-alanyl-D-alanine. ATP + UDP-N-acetylmuramoyl-L-alanyl-gamma-D-glutamyl-meso-2,6-diaminopimelate + D-Alanyl-D-alanine <=> ADP + Orthophosphate + UDP-N-acetylmuramoyl-L-alanyl-D-glutamyl-6-carboxy-L-lysyl-D-alanyl-D-alanine (R04617, EC 6.3.2.10). Catalysed by UDP-N-acetylmuramoyl-tripeptide--D-alanyl-D-alanine ligase: NIES932_00730.
UDP-N-acetylmuramoyl-L-alanyl-D-glutamyl-6-carboxy-L-lysyl-D-alanyl-D-alanine <=> Undecaprenyl-diphospho-N-acetylmuramoyl-L-alanyl-D-glutamyl-meso-2,6-diaminopimeloyl-D-alanyl-D-alanine. UDP-N-acetylmuramoyl-L-alanyl-D-glutamyl-6-carboxy-L-lysyl-D-alanyl-D-alanine + di-trans,poly-cis-Undecaprenyl phosphate <=> UMP + Undecaprenyl-diphospho-N-acetylmuramoyl-L-alanyl-D-glutamyl-meso-2,6-diaminopimeloyl-D-alanyl-D-alanine (R05630, EC 2.7.8.13). Catalysed by phospho-N-acetylmuramoyl-pentapeptide-transferase: NIES932_02550.
Undecaprenyl-diphospho-N-acetylmuramoyl-L-alanyl-D-glutamyl-meso-2,6-diaminopimeloyl-D-alanyl-D-alanine <=> Undecaprenyl-diphospho-N-acetylmuramoyl-(N-acetylglucosamine)-L-alanyl-D-glutamyl-meso-2,6-diaminopimeloyl-D-alanyl-D-alanine. Undecaprenyl-diphospho-N-acetylmuramoyl-L-alanyl-D-glutamyl-meso-2,6-diaminopimeloyl-D-alanyl-D-alanine + UDP-N-acetyl-alpha-D-glucosamine <=> Undecaprenyl-diphospho-N-acetylmuramoyl-(N-acetylglucosamine)-L-alanyl-D-glutamyl-meso-2,6-diaminopimeloyl-D-alanyl-D-alanine + UDP (R05032, EC 2.4.1.227). Catalysed by UDP-N-acetylglucosamine--N-acetylmuramyl-(pentapeptide) pyrophosphoryl-undecaprenol N-acetylglucosamine transferase: NIES932_19750.
D-Glucuronolactone <=> D-Glucarate. D-Glucuronolactone + NAD+ + 2 H2O <=> D-Glucarate + NADH + H+ (R02957, EC 1.2.1.3). Catalysed by aldehyde dehydrogenase (NAD+): NIES932_20350.
Indole-3-acetaldehyde <=> Indole-3-acetate. Indole-3-acetaldehyde + NAD+ + H2O <=> Indole-3-acetate + NADH + H+ (R02678, EC 1.2.1.3). Catalysed by aldehyde dehydrogenase (NAD+): NIES932_20350.
(Indol-3-yl)acetamide <=> Indole-3-acetate. (Indol-3-yl)acetamide + H2O <=> Indole-3-acetate + Ammonia (R03096, EC 3.5.1.4). Catalysed by amidase: NIES932_27080.
(Indol-3-yl)acetamide <=> 3-Indoleacetonitrile. (Indol-3-yl)acetamide <=> 3-Indoleacetonitrile + H2O (R04020, EC 4.2.1.84). Catalysed by nitrile hydratase subunit alpha: nthA (NIES932_12160); nitrile hydratase subunit beta: nthB (NIES932_12170).
Nicotinate D-ribonucleotide <=> Nicotinate D-ribonucleoside. Nicotinate D-ribonucleotide + H2O <=> Nicotinate D-ribonucleoside + Orthophosphate (R03346, EC 3.1.3.5). Catalysed by 5'-nucleotidase: NIES932_00920; 5'/3'-nucleotidase: NIES932_11240.
NAD+ <=> NADP+. ATP + NAD+ <=> ADP + NADP+ (R00104, EC 2.7.1.23). Catalysed by NAD+ kinase: NIES932_03550, NIES932_18100.
NAD+ <=> NADP+. NADPH + NAD+ + H+ <=> NADP+ + NADH + H+ (R13176, EC 7.1.1.1). Catalysed by proton-translocating NAD(P)+ transhydrogenase subunit alpha: NIES932_10560, NIES932_10570; proton-translocating NAD(P)+ transhydrogenase subunit beta: NIES932_10580.
dGDP <=> dGTP. dGTP + Pyruvate <=> dGDP + Phosphoenolpyruvate (R01858, EC 2.7.1.40). Catalysed by pyruvate kinase: NIES932_07820, NIES932_30690.
dGDP <=> dGMP. ATP + dGMP <=> ADP + dGDP (R02090, EC 2.7.4.8). Catalysed by guanylate kinase: NIES932_18000.
dCDP <=> dCMP. ATP + dCMP <=> ADP + dCDP (R01665, EC 2.7.4.25). Catalysed by pantoate ligase / CMP/dCMP kinase: NIES932_08610.
4-Methyl-2-oxopentanoate <=> L-Leucine. L-Leucine + H2O + NAD+ <=> 4-Methyl-2-oxopentanoate + Ammonia + NADH + H+ (R01088, EC 1.4.1.9). Catalysed by leucine dehydrogenase: NIES932_21970.
L-Alanine <=> Pyruvate. L-Alanine + NAD+ + H2O <=> Pyruvate + Ammonia + NADH + H+ (R00396, EC 1.4.1.1). Catalysed by alanine dehydrogenase: NIES932_06600.
L-Alanine <=> D-Alanine (R00401, EC 5.1.1.1). Catalysed by alanine racemase: NIES932_29300.
4-Guanidinobutanamide <=> 4-Guanidinobutanoate. 4-Guanidinobutanamide + H2O <=> 4-Guanidinobutanoate + Ammonia (R03180, EC 3.5.1.4). Catalysed by amidase: NIES932_27080.
Indole <=> L-Tryptophan. L-Serine + Indole <=> L-Tryptophan + H2O (R00674, EC 4.2.1.20). Catalysed by tryptophan synthase alpha chain: NIES932_05400; tryptophan synthase beta chain: NIES932_13700.
Pyridoxal phosphate <=> Pyridoxamine phosphate. Pyridoxamine phosphate + H2O + Oxygen <=> Pyridoxal phosphate + Ammonia + Hydrogen peroxide (R00277, EC 1.4.3.5). Catalysed by pyridoxamine 5'-phosphate oxidase: NIES932_20110.
O-Phospho-L-serine <=> L-Cysteine. O-Phospho-L-serine + Hydrogen sulfide <=> L-Cysteine + Orthophosphate (R07274, EC 2.5.1.47). Catalysed by cysteine synthase: NIES932_02580.
dTTP <=> dTMP. dTTP + H2O <=> dTMP + Diphosphate (R11323, EC 3.6.1.-). Catalysed by nucleoside triphosphate pyrophosphatase: NIES932_22680.
Thymidine <=> dTMP. dTMP + H2O <=> Thymidine + Orthophosphate (R01569, EC 3.1.3.5). Catalysed by 5'-nucleotidase: NIES932_00920; 5'/3'-nucleotidase: NIES932_11240.
7,8-Diaminononanoate <=> 8-Amino-7-(carboxyamino)nonanoate. 7,8-Diaminononanoate + CO2 <=> 8-Amino-7-(carboxyamino)nonanoate (R12933, EC 6.3.3.3). Catalysed by dethiobiotin synthetase: NIES932_01400.
Biotin <=> Biotinyl-5'-AMP. ATP + Biotin <=> Diphosphate + Biotinyl-5'-AMP (R01074, EC 6.3.4.15). Catalysed by BirA family transcriptional regulator, biotin operon repressor / biotin---[acetyl-CoA-carboxylase] ligase: NIES932_00310.
Biotinyl-5'-AMP <=> Holo-[carboxylase]. Biotinyl-5'-AMP + Apo-[carboxylase] <=> AMP + Holo-[carboxylase] (R05145, EC 6.3.4.15). Catalysed by BirA family transcriptional regulator, biotin operon repressor / biotin---[acetyl-CoA-carboxylase] ligase: NIES932_00310.
Urea <=> HCO3-. Urea + 2 H2O <=> HCO3- + 2 Ammonia (R13420, EC 3.5.1.5). Catalysed by urease subunit alpha: NIES932_20360; urease subunit beta: NIES932_20370; urease subunit gamma: ureA (NIES932_20380).
HCO3- <=> CO2. HCO3- + H+ <=> CO2 + H2O (R10092, EC 4.2.1.1). Catalysed by carbonic anhydrase: NIES932_26250.
Starch <=> Dextrin. Starch <=> Dextrin + Maltose (R02112, EC 3.2.1.133). Catalysed by cyclomaltodextrinase / maltogenic alpha-amylase / neopullulanase: NIES932_06470.
